One subsystem of blankName (saracardoso/Metabolic_Models), a genome-scale metabolic model of Homo sapiens: 53 reactions and 40 genes.

1. MAR04681, EC 4.1.1.28
   H+ + phenylalanine -> CO2 + phenethylamine  (cytosol)
   Genes: DDC Closed in the default model.

2. MAR04682, EC 1.4.3.4, 1.4.3.21
   H2O + O2 + phenethylamine -> H+ + H2O2 + NH3 + phenylacetaldehyde  (cytosol)
   Genes: AOC1 or MAOB or AOC3 or AOC2 or MAOA Closed in the default model.

3. MAR04683, EC 1.2.1.5, 1.2.1.39
   H2O + NAD+ + phenylacetaldehyde -> 2 H+ + NADH + phenylacetate  (cytosol)
   Genes: ALDH3B1 or ALDH3A1 or ALDH3B2 or ALDH1A3
   Evidence: PMID 15230339 Closed in the default model.

4. MAR04686, EC 1.2.1.5
   2 H+ + NADPH + phenylacetate -> H2O + NADP+ + phenylacetaldehyde  (cytosol)
   Genes: ALDH3B1 or ALDH3A1 or ALDH3B2 or ALDH1A3
   Evidence: PMID 17379813, 18621017 Closed in the default model.

5. Formation of Tyraminium
   H+ + NADPH + O2 + phenethylamine -> H2O + NADP+ + tyramine  (cytosol)
   Evidence: PMID 23683503 Closed in the default model.

6. MAR08535, EC 2.8.2.1
   PAPS + tyramine -> H+ + PAP + tyramine-O-sulfate  (cytosol)
   Genes: SULT1A1 or SULT1A2 or SULT1A4 or SULT1A3 Closed in the default model.

7. Formation of Dopamine
   H+ + NADPH + O2 + tyramine -> dopamine + H2O + NADP+  (cytosol)
   Evidence: PMID 23683503 Closed in the default model.

8. MAR07689, EC 2.8.2.1
   dopamine + PAPS -> dopamine-3-O-sulfate + H+ + PAP  (cytosol)
   Genes: SULT1A1 or SULT1A2 or SULT1A4 or SULT1A3

9. Dopamine 4-O-Sulfotransferase, EC 2.8.2.1
   dopamine + PAPS -> H+ + PAP + Dopamine 4-O-Sulphate  (cytosol)
   Genes: SULT1A1 or SULT1A3
   Evidence: PMID 23683503

10. Dopamine 4-O-Glucuronidation, EC 2.4.1.17
   dopamine + UDP-glucuronate -> H+ + UDP + Dopamine-4-O-Glucuronide  (cytosol)
   Genes: (CHPF and CHSY1) or CSGALNACT1 or CSGALNACT2 or CHSY3
   Evidence: PMID 19116261

11. Dopamine 3-O-Glucuronidation, EC 2.4.1.17
   dopamine + UDP-glucuronate -> H+ + UDP + Dopamine-3-O-Glucuronide  (cytosol)
   Genes: (CHPF and CHSY1) or CSGALNACT1 or CSGALNACT2 or CHSY3
   Evidence: PMID 23683503

12. Tyrosinase: Dopamine Oxidation, EC 1.14.18.1
   2 dopamine + O2 -> 2 dopamine-O-quinone + 2 H2O  (cytosol)
   Genes: TYR
   Evidence: PMID 10563835

13. Dopamine-O-Quinone Cysteine Addition
   cysteine + dopamine-O-quinone -> 5-S-Cysteinyldopamine  (cytosol)
   Evidence: PMID 9952424 Closed in the default model.

14. MAR04702, EC 4.1.1.-
   homogentisate + NADPH + O2 -> CO2 + gentisate aldehyde + H2O + NADP+  (cytosol)

15. MAR04703, EC 1.2.1.29
   gentisate aldehyde + H2O + NAD+ -> 2,5-dihydroxybenzoate + 2 H+ + NADH  (cytosol)
   Genes: AOX1
   Evidence: PMID 11569919, 16143537 Closed in the default model.

16. MAR04704, EC 1.2.3.1
   gentisate aldehyde + H2O + O2 -> 2,5-dihydroxybenzoate + H+ + H2O2  (cytosol)
   Genes: AOX1
   Evidence: PMID 11569919, 16143537

17. MAR07701, EC 1.11.1.-, 1.6.3.1
   H+ + NADPH + O2 -> H2O2 + NADP+  (cytosol)
   Genes: DUOX1 or DUOX2 Closed in the default model.

18. MAR08094
   noradrenaline + PAPS -> H+ + norepinephrine sulfate + PAP  (cytosol)
   Genes: SULT1A3

19. MAR08529, EC 1.4.3.6, 1.4.3.21, 1.4.3.22
   H2O + methylamine + O2 -> formaldehyde + H+ + H2O2 + NH3  (cytosol)
   Genes: AOC1 or AOC3 or AOC2 Closed in the default model.

20. MAR03935, EC 4.4.1.22
   formaldehyde + GSH <-> hydroxymethylglutathione  (cytosol)
   Genes: HMGCL

21. MAR08530, EC 1.1.1.1
   formaldehyde + GSH + NAD+ -> formylglutathione + H+ + NADH  (cytosol)
   Genes: ADHFE1 or ADH6 or ADH1A or ADH7 or ADH1B or ADH5 or ADH4 or ADH1C Closed in the default model.

22. MAR08534, EC 2.8.2.1
   PAPS + triiodothyronine -> 3,5,3-triiodothyronine-4-sulfate + H+ + PAP  (cytosol)
   Genes: SULT1A1 or SULT1A2 or SULT1A4 or SULT1A3 Closed in the default model.

23. MAR08537, EC 1.14.16.2
   O2 + tetrahydrobiopterin + tyrosine -> 4alpha-hydroxytetrahydrobiopterin + L-dopa  (cytosol)
   Genes: TH Closed in the default model.

24. MAR08542, EC 1.14.18.1
   2 L-dopa + O2 -> 2 H2O + 2 L-dopaquinone  (cytosol)
   Genes: TYR

25. MAR08541, EC 1.14.18.1
   O2 + 2 tyrosine -> 2 L-dopa  (cytosol)
   Genes: TYR Closed in the default model.

26. Methylamine Oxidase, EC 1.4.3.6
   H2O + methylamine + O2 -> formaldehyde + H2O2 + NH4+  (cytosol)
   Genes: AOC1 or AOC3 or AOC2
   Evidence: PMID 11136547, 14715500, 9131641 Closed in the default model.

27. Acetylation of Tyrosine, EC 2.3.1.1
   acetyl-CoA + tyrosine -> CoA + H+ + N-Acetyl-Tyrosine  (mitochondria)
   Evidence: PMID 7705801, 2507878, 11005799 Closed in the default model.

28. Alternative Route for Formation of Succinylacetone, from Fumarylacetoacetate
   fumarylacetoacetate + H+ + NADH -> NAD+ + Succinyl-Acetoacetate  (cytosol)
   Evidence: PMID 270706, 8790725, 12052898, 16448836, 7246125, 8776026

29. Alternative Route for Formation of Succinylacetone, from Succinyl-Acetoacetate
   H+ + Succinyl-Acetoacetate -> CO2 + Succinylacetone  (cytosol)
   Evidence: PMID 270706, 8790725, 12052898, 16448836, 7246125, 8776026

30. Alternative Route for Formation of Succinylacetone, from Maleylacetoacetate
   4-maleylacetoacetate + H+ + NADH -> NAD+ + Succinyl-Acetoacetate  (cytosol)
   Evidence: PMID 270706, 8790725, 12052898, 16448836, 7246125, 8776026 Closed in the default model.

31. Formation of Vanilpyruvic Acid from Vanilalanine, EC 2.6.1.2
   3-O-methyldopa + AKG -> glutamate + Vanilpyruvic Acid  (cytosol)
   Genes: GPT2 or GPT Closed in the default model.

32. Formation of Vanil-Lactate
   H+ + NADH + Vanilpyruvic Acid -> NAD+ + Vanil-Lactate  (cytosol) Closed in the default model.

33. Acetylation of 3-Methoxy-Tyrosine
   acetyl-CoA + 3-O-methyldopa -> CoA + H+ + N-Acetylvanilalanine  (mitochondria) Closed in the default model.

34. 3, 4-Dihydroxyphenylethanol:NADP+ Reductase, EC 1.1.1.2
   3,4-dihydroxyphenylacetaldehyde + H+ + NADPH -> NADP+ + 3,4-Dihydroxyphenylethanol  (cytosol)
   Genes: AKR1A1
   Evidence: PMID 10797558

35. Gamma-Glutamyltransferase, EC 2.3.2.2
   H2O + 5-S-glutathionyl-L-dopa -> glutamate + 5-S-Cysteinylglycine Dopa  (extracellular)
   Genes: GGT5
   Evidence: PMID 9195564 Closed in the default model.

36. Cysteinylglycine Dipeptidase
   H2O + 5-S-Cysteinylglycine Dopa -> glycine + 5-S-cysteinyldopa  (extracellular)
   Evidence: PMID 9195564 Closed in the default model.

37. MAR04685, EC 1.2.1.5, 1.2.1.39
   H2O + NAD+ + phenylacetaldehyde -> 2 H+ + NADH + phenylacetate  (mitochondria)
   Genes: ALDH3B1 or ALDH3A1 or ALDH3B2 or ALDH1A3
   Evidence: PMID 15230339 Closed in the default model.

38. MAR04687, EC 1.2.1.5
   2 H+ + NADPH + phenylacetate -> H2O + NADP+ + phenylacetaldehyde  (mitochondria)
   Genes: ALDH3B1 or ALDH3A1 or ALDH3B2 or ALDH1A3
   Evidence: PMID 17379813, 18621017 Closed in the default model.

39. MAR06988, EC 1.11.1.8
   2 H+ + H2O2 + 2 iodide -> 2 H2O + iodine  (cytosol)
   Genes: TPO

40. MAR08543, EC 1.11.1.8
   3-iodo-L-tyrosine + iodine -> 3,5-diiodo-L-tyrosine + H+ + iodide  (cytosol)
   Genes: TPO

41. MAR08544, EC 1.11.1.8
   iodine + tyrosine -> 3-iodo-L-tyrosine + H+ + iodide  (cytosol)
   Genes: TPO

42. MAR08533, EC 1.14.18.1
   2 2-carboxy-2,3-dihydro-5,6-dihydroxyindole + O2 -> 2 H2O + 2 L-dopachrome  (cytosol)
   Genes: TYR Closed in the default model.

43. MAR09733
   H+ + L-dopachrome -> CO2 + 5,6-dihydroxyindole  (cytosol) Closed in the default model.

44. MAR09734, EC 1.14.18.1
   O2 + 2 5,6-dihydroxyindole -> 2 H2O + 2 indole-5,6-quinone  (cytosol)
   Genes: TYR Closed in the default model.

45. MAR08540
   5,6-dihydroxyindole-2-carboxylate + O2 + indole-5,6-quinone -> H2O + eumelanin  (cytosol) Closed in the default model.

46. RE3198C
   H+ + L-dopachrome + NADH -> 2-carboxy-2,3-dihydro-5,6-dihydroxyindole + NAD+  (cytosol)
   Evidence: PMID 11744399 Closed in the default model.

47. L-Dopachrome Decarboxylation
   H+ + L-dopachrome -> CO2 + dopaminochrome  (cytosol)
   Evidence: PMID 23683503 Closed in the default model.

48. Tyrosinase: 5, 6-Dihydroxyindole Oxygen Oxidoreductase, EC 1.14.18.1
   2 dopaminochrome + O2 -> 2 H2O + 2 indole-5,6-quinone  (cytosol)
   Genes: TYR
   Evidence: PMID 24548101 Closed in the default model.

49. Leukoaminochrome Autoxidation
   leukoaminochrome + O2 -> H2O2 + 2,3-Dihydro-1H-Indole-5,6-Dione  (cytosol)
   Evidence: PMID 22966478

50. Dt-Diaphorase: NADP Quinone Oxireductase
   H+ + NADPH + 2,3-Dihydro-1H-Indole-5,6-Dione -> leukoaminochrome + NADP+  (cytosol)
   Genes: NQO1
   Evidence: PMID 22966478

51. Dt-Diaphorase: NAD Quinone Oxireductase
   H+ + NADH + 2,3-Dihydro-1H-Indole-5,6-Dione -> leukoaminochrome + NAD+  (cytosol)
   Genes: NQO1
   Evidence: PMID 22966478

52. 2, 3-Dihydro-1H-Indole-5, 6-Dione Tautomerization
   2,3-Dihydro-1H-Indole-5,6-Dione -> dopaminochrome  (cytosol) Closed in the default model.

53. 2, 3-Dihydro-1H-Indole-5, 6-Dione Glutathione Conjugation, EC 2.5.1.18
   GSH + 2,3-Dihydro-1H-Indole-5,6-Dione -> 4-S-Glutathionyl-5,6-Dihydroxyindoline  (cytosol)
   Genes: GSTM2
   Evidence: PMID 24548101 Closed in the default model.

Subsystem: Tyrosine metabolism